gapfilled_cpd15560_c0 (C-CoMP-STC/GEM-mit1002): Synthesis and degradation of ketone bodies
Organism: an organism or community that the file does not name
3 reactions and 4 genes.
The model file names no subsystems; reactions are grouped by the subsystem or pathway that their identifiers have in BiGG, VMH, KEGG or MetaCyc, so a group may be only a fragment of its pathway.

- NAD + (R)-3-Hydroxybutanoate <=> NADH + H+ + Acetoacetate in the cytosol. (R)-3-Hydroxybutanoate:NAD+ oxidoreductase (EC 1.1.1.30), encoded by 1395.
- Succinyl-CoA + Acetoacetate <=> Succinate + Acetoacetyl-CoA in the cytosol. succinyl-CoA:acetoacetate CoA-transferase (EC 2.8.3.5), encoded by 1922 or 1921.
- HMG-CoA <=> Acetyl-CoA + Acetoacetate in the cytosol. (S)-3-hydroxy-3-methylglutaryl-CoA acetoacetate-lyase (acetyl-CoA-forming) (EC 4.1.3.4), encoded by 1601.

Genes: 1922, 1921, 1395, 1601